# Cardiolipin Biosynthesis CL(16:0/18:1(11Z)/20:1(11Z)/20:4(8Z,11Z,14Z,17Z)) (SMP0098546, PW099569)

Organism: Drosophila melanogaster
Category: Metabolite Pathway / Metabolic

## Steps
1. NADH + Dihydroxyacetone phosphate + Hydrogen Ion => NAD + Glycerol 3-phosphate; catalysed by Glycerol-3-phosphate dehydrogenase [NAD(+)], cytoplasmic (Gpdh)
2. Palmityl-CoA + Glycerol 3-phosphate => Coenzyme A + LPA(16:0/0:0); catalysed by BcDNA.GH07066 (mino)
3. LPA(16:0/0:0) + cis-Vaccenoyl-CoA => Coenzyme A + PA(16:0/18:1(11Z)); catalysed by 1-acyl-sn-glycerol-3-phosphate acyltransferase (Agpat1)
4. Transport: PA(16:0/18:1(11Z)) [Mitochondrial Outer Membrane] => PA(16:0/18:1(11Z)) [Mitochondrial Inner Membrane]
5. Cytidine triphosphate + PA(16:0/18:1(11Z)) => CDP-DG(16:0/18:1(11Z)) + Pyrophosphate; catalysed by Phosphatidate cytidylyltransferase (CdsA-RA); EC 2.7.7.41
6. CDP-DG(16:0/18:1(11Z)) + Glycerol 3-phosphate => Cytidine monophosphate + PGP(16:0/18:1(11Z)); catalysed by CDP-diacylglycerol--glycerol-3-phosphate 3-phosphatidyltransferase (PL D); EC 2.7.8.5
7. Water + PGP(16:0/18:1(11Z)) => PG(16:0/18:1(11Z)) + Phosphate; catalysed by Phosphatidylglycerophosphatase and protein-tyrosine phosphatase 1 (PTPMT1)
8. CDP-DG(20:1(11Z)/20:4(8Z,11Z,14Z,17Z)) + PG(16:0/18:1(11Z)) => Cytidine monophosphate + CL(16:0/18:1(11Z)/20:1(11Z)/20:4(8Z,11Z,14Z,17Z)); catalysed by Probable cardiolipin synthase (CMP-forming) (CLS)

## Linked pathways
Glycolysis via Dihydroxyacetone phosphate

## Proteins
Phosphatidate cytidylyltransferase (CdsA-RA, B6IDT4); BcDNA.GH07066 (mino, Q9Y137); 1-acyl-sn-glycerol-3-phosphate acyltransferase (Agpat1, Q9VYJ4); Glycerol-3-phosphate dehydrogenase [NAD(+)], cytoplasmic (Gpdh, Q9VML0); CDP-diacylglycerol--glycerol-3-phosphate 3-phosphatidyltransferase (PL D, Q9VE36); Phosphatidylglycerophosphatase and protein-tyrosine phosphatase 1 (PTPMT1, Q9VCI6); Probable cardiolipin synthase (CMP-forming) (CLS, Q9VBN4)

## Metabolites
CDP-DG(16:0/18:1(11Z)); CDP-DG(20:1(11Z)/20:4(8Z,11Z,14Z,17Z)); CL(16:0/18:1(11Z)/20:1(11Z)/20:4(8Z,11Z,14Z,17Z)); Coenzyme A; Cytidine monophosphate; Cytidine triphosphate; Dihydroxyacetone phosphate; Glycerol 3-phosphate; Hydrogen Ion; LPA(16:0/0:0); NAD; NADH; PA(16:0/18:1(11Z)); PG(16:0/18:1(11Z)); PGP(16:0/18:1(11Z)); Palmityl-CoA; Phosphate; Pyrophosphate; Water; cis-Vaccenoyl-CoA

## Description
Cardiolipin (CL) is an important component of the inner mitochondrial membrane where it constitutes about 20% of the total lipid composition. It is essential for the optimal function of numerous enzymes that are involved in mitochondrial energy metabolism (Wikipedia). Cardiolipin biosynthesis occurs mainly in the mitochondria, but there also exists an alternative synthesis route for CDP-diacylglycerol that takes place in the endoplasmic reticulum. This second route may supplement this pathway. All membrane-localized enzymes are coloured dark green in the image. First, dihydroxyacetone phosphate (or glycerone phosphate) from glycolysis is used by the cytosolic enzyme glycerol-3-phosphate dehydrogenase [NAD(+)] to synthesize sn-glycerol 3-phosphate. Second, the mitochondrial outer membrane enzyme glycerol-3-phosphate acyltransferase esterifies an acyl-group to the sn-1 position of sn-glycerol 3-phosphate to form 1-acyl-sn-glycerol 3-phosphate (lysophosphatidic acid or LPA). Third, the enzyme 1-acyl-sn-glycerol-3-phosphate acyltransferase converts LPA into phosphatidic acid (PA or 1,2-diacyl-sn-glycerol 3-phosphate) by esterifying an acyl-group to the sn-2 position of the glycerol backbone. PA is then transferred to the inner mitochondrial membrane to continue cardiolipin synthesis. Fourth, magnesium-dependent phosphatidate cytidylyltransferase catalyzes the conversion of PA into CDP-diacylglycerol. Fifth, CDP-diacylglycerol--glycerol-3-phosphate 3-phosphatidyltransferase synthesizes phosphatidylglycerophosphate (PGP). Sixth, phosphatidylglycerophosphatase and protein-tyrosine phosphatase dephosphorylates PGP to form phosphatidylglycerol (PG). Last, cardiolipin synthase catalyzes the synthesis of cardiolipin by transferring a phosphatidyl group from a second CDP-diacylglycerol to PG. It requires a divalent metal cation cofactor.

## References
PMID 21676256, PMID 22409430, PMID 21985965, PMID 10731132, PMID 12537568, PMID 12537572